Transport, vacuole in Yarrowia lipolytica
Subsystem of Genome-scale model of Yarrowia lipolytica W29 (yhong075-sketch/iyali26_gem), a genome-scale metabolic model of Yarrowia lipolytica. It holds 29 reactions and 17 genes.

- glutathione [cytoplasm] → glutathione [vacuole]. glutathione transport (EC 7.4.2.10), encoded by COBRAProtein774 [YALI1E30173g] or YALI1_D31719g [YALI1D31719g] or YALI1_A20558g [YALI1A20558g] or YALI1_A17289g [YALI1A17289g] or YALI1_C25190g [YALI1C25190g] or COBRAProtein773 [YALI1E10951g] or YALI1_F39426g [YALI1F39426g] or COBRAProtein601 [YALI1E30014g] or YALI1_F15961g [YALI1F15961g]. Closed in the default model.
- glycogen [cytoplasm] → glycogen [vacuole]. glycogen vacuolar 'transport' via autophagy, no gene assigned. Closed in the default model.
- D-glucose [cytoplasm] → D-glucose [vacuole]. glucose transport, vacuolar, no gene assigned. Closed in the default model.
- phosphate [cytoplasm] → phosphate [vacuole]. phosphate transport, no gene assigned. Closed in the default model.
- trehalose [cytoplasm] → trehalose [vacuole]. trehalose vacuolar transport, no gene assigned. Closed in the default model.
- H2O [cytoplasm] → H2O [vacuole]. water diffusion, no gene assigned. Closed in the default model.
- Ala-Gly [cytoplasm] ⇌ Ala-Gly [vacuole]. Ala-Gly transport via proton antiport, no gene assigned.
- L-alanine [cytoplasm] ⇌ L-alanine [vacuole]. L-alanine transport (vacuole), no gene assigned.
- L-asparagine [cytoplasm] + H+_p+1 [vacuole] → H+_p+1 [cytoplasm] + L-asparagine [vacuole]. L-asparagine transport, encoded by YALI1_F37658g [YALI1F37658g]. Closed in the default model.
- H+_p+1 [vacuole] + L-asparagine [vacuole] → H+_p+1 [cytoplasm] + L-asparagine [cytoplasm]. L-aspartate transport, encoded by COBRAProtein791 [YALI1E13514g]. Closed in the default model.
- spermidine [cytoplasm] + H+_p+1 [vacuole] + 2 H+_p+1 [cytoplasm] → spermidine [vacuole]. spermidine transport, encoded by YALI1_A15624g [YALI1A15624g] or YALI1_F10342g [YALI1F10342g]. Closed in the default model.
- H+_p+1 [cytoplasm] → H+_p+1 [vacuole]. H+ diffusion, no gene assigned. Closed in the default model.
- H+_p+1 [vacuole] + L-aspartate [vacuole] → H+_p+1 [cytoplasm] + L-aspartate [cytoplasm]. L-aspartate transport, encoded by YALI1_D14670g [YALI1D14670g]. Closed in the default model.
- H+_p+1 [cytoplasm] + Gly-Asp [cytoplasm] ⇌ H+_p+1 [vacuole] + Gly-Asp [vacuole]. Gly-Asp transport via proton antiport, no gene assigned.
- H+_p+1 [vacuole] + L-glutamate [vacuole] → H+_p+1 [cytoplasm] + L-glutamate [cytoplasm]. L-glutamate transport, encoded by YALI1_D14670g [YALI1D14670g]. Closed in the default model.
- H+_p+1 [cytoplasm] + Gly_Glu [cytoplasm] ⇌ H+_p+1 [vacuole] + Gly_Glu [vacuole]. Gly-glu transport via proton antiport, no gene assigned.
- L-glutamine [cytoplasm] + H+_p+1 [vacuole] → H+_p+1 [cytoplasm] + L-glutamine [vacuole]. L-glutamine transport, encoded by YALI1_F37658g [YALI1F37658g]. Closed in the default model.
- H+_p+1 [vacuole] + L-glutamine [vacuole] → H+_p+1 [cytoplasm] + L-glutamine [cytoplasm]. L-glutamine transport, encoded by COBRAProtein791 [YALI1E13514g]. Closed in the default model.
- H+_p+1 [cytoplasm] + L-glycine [cytoplasm] ⇌ H+_p+1 [vacuole] + L-glycine [vacuole]. Glycine transport (vacuole), no gene assigned.
- L-isoleucine [cytoplasm] + H+_p+1 [vacuole] → H+_p+1 [cytoplasm] + L-isoleucine [vacuole]. L-isoleucine transport, encoded by YALI1_F37658g [YALI1F37658g].
- H+_p+1 [vacuole] + L-isoleucine [vacuole] → H+_p+1 [cytoplasm] + L-isoleucine [cytoplasm]. L-isoleucine transport, encoded by COBRAProtein795 [YALI1C04798g] or COBRAProtein791 [YALI1E13514g]. Closed in the default model.
- H+_p+1 [cytoplasm] + L-proline [cytoplasm] ⇌ H+_p+1 [vacuole] + L-proline [vacuole]. proline transport (vacuole), no gene assigned.
- L-leucine [cytoplasm] + H+_p+1 [vacuole] → H+_p+1 [cytoplasm] + L-leucine [vacuole]. L-leucine transport, vacuoluar, encoded by YALI1_F37658g [YALI1F37658g]. Closed in the default model.
- H+_p+1 [vacuole] + L-leucine [vacuole] → H+_p+1 [cytoplasm] + L-leucine [cytoplasm]. L-leucine transport, vacuoluar, encoded by COBRAProtein791 [YALI1E13514g] or COBRAProtein795 [YALI1C04798g]. Closed in the default model.
- L-tyrosine [cytoplasm] + H+_p+1 [vacuole] → H+_p+1 [cytoplasm] + L-tyrosine [vacuole]. L-tyrosine transport, encoded by YALI1_E21478g [YALI1E21478g] or YALI1_F37658g [YALI1F37658g]. Closed in the default model.
- H+_p+1 [vacuole] + L-tyrosine [vacuole] → H+_p+1 [cytoplasm] + L-tyrosine [cytoplasm]. L-tyrosine transport, encoded by COBRAProtein791 [YALI1E13514g] or COBRAProtein795 [YALI1C04798g]. Closed in the default model.
- putrescine [cytoplasm] + H+_p+1 [vacuole] → H+_p+1 [cytoplasm] + putrescine [vacuole]. putrescine transport, encoded by YALI1_A15624g [YALI1A15624g] or YALI1_F10342g [YALI1F10342g]. Closed in the default model.
- spermine [cytoplasm] + H+_p+1 [vacuole] → H+_p+1 [cytoplasm] + spermine [vacuole]. spermine transport, encoded by YALI1_B27564g [YALI1B27564g] or YALI1_A15624g [YALI1A15624g] or YALI1_F10342g [YALI1F10342g]. Closed in the default model.
- H2O + Gly_Glu → L-glutamate + L-glycine in the vacuole. cytosol nonspecific dipeptidase, no gene assigned.